One subsystem of Path2Models BMID000000140965, a genome-scale metabolic model of Verrucosispora maris (strain AB-18-032): 2 reactions.
The model assigns no subsystems; reactions are grouped by the KEGG pathway of their KEGG reaction, so a group may be only a fragment of its pathway. Arrows are two-way because the pipeline did not curate directions.

reaction | equation | compartment | EC | gene rule | PMID
geranyl-diphosphate diphosphate-lyase [(3S)-linalool-forming] | Geranyl diphosphate + H2O <=> diphosphate(3-) + (S)-linalool | intracellular | 4.2.3.-, 4.2.3.25 | - | -
geranyl-diphosphate diphosphate-lyase [(3R)-linalool-forming] | Geranyl diphosphate + H2O <=> diphosphate(3-) + (R)-linalool | intracellular | 4.2.3.26 | - | -

Subsystem: Monoterpenoid biosynthesis